Amino Acid Metabolism in an organism or community that the file does not name
Subsystem of bin_10_operams (gzampieri/coco_paper), a genome-scale metabolic model of an organism or community that the file does not name. It holds 10 reactions and 6 genes.
The model file names no subsystems; reactions are grouped by the subsystem or pathway that their identifiers have in BiGG, VMH, KEGG or MetaCyc, so a group may be only a fragment of its pathway.

1. L-alanine dehydrogenase (ALAD_L), EC 1.4.1.1
   L-Alanine + H2O + NAD+ -> H+ + NADH + Ammonium + Pyruvate  (cytosol)
   Genes: bin_10_operams__2_147

2. Citramalate synthase (CITMS)
   Acetyl-CoA + H2O + Pyruvate -> CoA + H+ + Citramalate  (cytosol)
   Genes: bin_10_operams__5_63

3. Citramalate dehydratase (CITCIa)
   Citramalate <-> H2O + Citraconate  (cytosol)

4. 3-methylmalate hydratase (CITCIb), EC 4.2.1.35
   H2O + Citraconate <-> D-erythro-3-Methylmalate  (cytosol)

5. 3-methylmalate dehydrogenase (3MMD), EC 1.1.1
   NAD+ + D-erythro-3-Methylmalate -> H+ + NADH + 2-methyl-3-oxosuccinate  (cytosol)
   Genes: bin_10_operams__2_292

6. 2-methyl-3-oxosuccinate decarboxylation (MOSDC), EC 4.1.1.3
   H+ + 2-methyl-3-oxosuccinate -> 2-Oxobutanoate + CO2  (cytosol)
   Genes: none (spontaneous)

7. Phenylacetate-CoA ligase (hydroxyphenylacetate) (PACCOAL2), EC 6.2.1.-
   ATP + CoA + 4-Hydroxyphenylacetate -> AMP + Diphosphate + 4 Hydroxyphenylacetyl CoA C29H42N7O18P3S  (cytosol)
   Genes: bin_10_operams__14_16

8. Phenylacetate-CoA ligase (indoleacetate) (PACCOAL3)
   ATP + CoA + Indole 3 acetate -> AMP + Diphosphate + S-2-(indol-3-yl)acetyl-CoA  (cytosol)
   Genes: bin_10_operams__14_16

9. Pyridoxal-5-phosphate synthase (PLPS)
   Glyceraldehyde 3-phosphate + L-Glutamine + Alpha-D-Ribose 5-phosphate -> L-Glutamate + H+ + 3 H2O + Phosphate + Pyridoxal 5'-phosphate  (cytosol)

10. Ornithine transacetylase (ORNTAC), EC 2.3.1.35
   N2-Acetyl-L-ornithine + L-Glutamate <-> N-Acetyl-L-glutamate + Ornithine  (cytosol)
   Genes: bin_10_operams__19_16 or bin_10_operams__5_121